# Metabolic pathways - Prunus avium (sweet cherry) (part 3 of 13)
KEGG pathway pavi01100
Organism: Prunus avium (sweet cherry) (Eukaryotes > Plants > Eudicots > Rose family)
Genes are placed on KEGG's reference pathway by orthology. The organism may not use every step.

Methionine salvage pathway (module M00034, complete in this genome)
4. 5'-Methylthioadenosine <=> 5-Methylthio-D-ribose. 5'-Methylthioadenosine + H2O <=> Adenine + 5-Methylthio-D-ribose (R01401, EC 3.2.2.16). Catalysed by 5'-methylthioadenosine nucleosidase: 110757212, 110757213, 110757220.
5. 5-Methylthio-D-ribose <=> S-Methyl-5-thio-D-ribose 1-phosphate. ATP + 5-Methylthio-D-ribose <=> ADP + S-Methyl-5-thio-D-ribose 1-phosphate (R04143, EC 2.7.1.100). Catalysed by 5-methylthioribose kinase: 110758495, 110771280.
6. S-Methyl-5-thio-D-ribose 1-phosphate <=> S-Methyl-5-thio-D-ribulose 1-phosphate (R04420, EC 5.3.1.23). Catalysed by methylthioribose-1-phosphate isomerase: 110749197.
7. S-Methyl-5-thio-D-ribulose 1-phosphate <=> 2,3-Diketo-5-methylthiopentyl-1-phosphate. S-Methyl-5-thio-D-ribulose 1-phosphate <=> 2,3-Diketo-5-methylthiopentyl-1-phosphate + H2O (R07392, EC 4.2.1.109). Catalysed by methylthioribulose 1-phosphate dehydratase / enolase-phosphatase E1: 110773320.
8. 2,3-Diketo-5-methylthiopentyl-1-phosphate <=> 2-Hydroxy-3-keto-5-methylthiopentenyl-1-phosphate. Reaction R07393. No gene is listed for this step.
9. 2-Hydroxy-3-keto-5-methylthiopentenyl-1-phosphate <=> 1,2-Dihydroxy-5-(methylthio)pent-1-en-3-one. Reaction R07394. No gene is listed for this step.
Alternative to steps 8-9: 2,3-Diketo-5-methylthiopentyl-1-phosphate <=> 1,2-Dihydroxy-5-(methylthio)pent-1-en-3-one. 2,3-Diketo-5-methylthiopentyl-1-phosphate + H2O <=> 1,2-Dihydroxy-5-(methylthio)pent-1-en-3-one + Orthophosphate (R07395, EC 3.1.3.77). Catalysed by methylthioribulose 1-phosphate dehydratase / enolase-phosphatase E1: 110773320.
10. 1,2-Dihydroxy-5-(methylthio)pent-1-en-3-one <=> 4-Methylthio-2-oxobutanoic acid. 1,2-Dihydroxy-5-(methylthio)pent-1-en-3-one + Oxygen <=> 4-Methylthio-2-oxobutanoic acid + Formate (R07364, EC 1.13.11.54). Catalysed by 1,2-dihydroxy-3-keto-5-methylthiopentene dioxygenase: ARD4 (110768657), 110768660.
11. 4-Methylthio-2-oxobutanoic acid => L-Methionine. 4-Methylthio-2-oxobutanoic acid + L-Glutamate <=> L-Methionine + 2-Oxoglutarate (R07396, EC 2.6.1.5). Catalysed by tyrosine aminotransferase: TAT7 (110774455). Alternatively: L-Glutamine + 4-Methylthio-2-oxobutanoic acid <=> 2-Oxoglutaramate + L-Methionine (R12507, EC 2.6.1.117). Catalysed by L-glutamine---4-(methylsulfanyl)-2-oxobutanoate aminotransferase: 110753440.

Phylloquinone biosynthesis, chorismate (+ phytyl-PP) => phylloquinol (module M00932, complete in this genome)
1. Chorismate <=> Isochorismate (R01717, EC 5.4.4.2). Catalysed by menaquinone-specific isochorismate synthase: 110752097; isochorismate synthase / 2-succinyl-5-enolpyruvyl-6-hydroxy-3-cyclohexene-1-carboxylate synthase / 2-succinyl-6-hydroxy-2,4-cyclohexadiene-1-carboxylate synthase / o-succinylbenzoate synthase: PHYLLO (110757742).
2. Isochorismate <=> 2-Succinyl-5-enolpyruvyl-6-hydroxy-3-cyclohexene-1-carboxylate. Isochorismate + 2-Oxoglutarate <=> 2-Succinyl-5-enolpyruvyl-6-hydroxy-3-cyclohexene-1-carboxylate + CO2 (R08165, EC 2.2.1.9). Catalysed by isochorismate synthase / 2-succinyl-5-enolpyruvyl-6-hydroxy-3-cyclohexene-1-carboxylate synthase / 2-succinyl-6-hydroxy-2,4-cyclohexadiene-1-carboxylate synthase / o-succinylbenzoate synthase: PHYLLO.
3. 2-Succinyl-5-enolpyruvyl-6-hydroxy-3-cyclohexene-1-carboxylate <=> (1R,6R)-6-Hydroxy-2-succinylcyclohexa-2,4-diene-1-carboxylate. 2-Succinyl-5-enolpyruvyl-6-hydroxy-3-cyclohexene-1-carboxylate <=> (1R,6R)-6-Hydroxy-2-succinylcyclohexa-2,4-diene-1-carboxylate + Pyruvate (R08166, EC 4.2.99.20). Catalysed by isochorismate synthase / 2-succinyl-5-enolpyruvyl-6-hydroxy-3-cyclohexene-1-carboxylate synthase / 2-succinyl-6-hydroxy-2,4-cyclohexadiene-1-carboxylate synthase / o-succinylbenzoate synthase: PHYLLO.
4. (1R,6R)-6-Hydroxy-2-succinylcyclohexa-2,4-diene-1-carboxylate <=> 2-Succinylbenzoate. 2-Succinylbenzoate + H2O <=> (1R,6R)-6-Hydroxy-2-succinylcyclohexa-2,4-diene-1-carboxylate (R04031, EC 4.2.1.113). Catalysed by isochorismate synthase / 2-succinyl-5-enolpyruvyl-6-hydroxy-3-cyclohexene-1-carboxylate synthase / 2-succinyl-6-hydroxy-2,4-cyclohexadiene-1-carboxylate synthase / o-succinylbenzoate synthase: PHYLLO.
5. 2-Succinylbenzoate <=> 2-Succinylbenzoyl-CoA. ATP + 2-Succinylbenzoate + CoA <=> AMP + Diphosphate + 2-Succinylbenzoyl-CoA (R04030, EC 6.2.1.26). Catalysed by o-succinylbenzoate---CoA ligase: AAE14 (110755499).
6. 2-Succinylbenzoyl-CoA <=> 1,4-Dihydroxy-2-naphthoyl-CoA. 2-Succinylbenzoyl-CoA <=> 1,4-Dihydroxy-2-naphthoyl-CoA + H2O (R07263, EC 4.1.3.36). Catalysed by naphthoate synthase: ECHID (110753254).
7. 1,4-Dihydroxy-2-naphthoyl-CoA <=> 1,4-Dihydroxy-2-naphthoate. 1,4-Dihydroxy-2-naphthoyl-CoA + H2O <=> 1,4-Dihydroxy-2-naphthoate + CoA (R07262, EC 3.1.2.28). Catalysed by 1,4-dihydroxy-2-naphthoyl-CoA hydrolase: 110763357, 110763360, 110763362.
8. 1,4-Dihydroxy-2-naphthoate <=> 2-Carboxy-1,4-naphthoquinone. Reaction R12254. No gene is listed for this step.
9. 2-Carboxy-1,4-naphthoquinone + Phytyl diphosphate <=> 2-Phytyl-1,4-naphthoquinone. Phytyl diphosphate + 2-Carboxy-1,4-naphthoquinone <=> 2-Phytyl-1,4-naphthoquinone + Diphosphate + CO2 (R12255, EC 2.5.1.130). Catalysed by 2-carboxy-1,4-naphthoquinone phytyltransferase: 110765956, ABC4 (110774224).
10. 2-Phytyl-1,4-naphthoquinone <=> Demethylphylloquinol. 2-Phytyl-1,4-naphthoquinone + NADPH + H+ <=> Demethylphylloquinol + NADP+ (R11061, EC 1.6.5.12). Catalysed by demethylphylloquinone reductase: NDC1 (110753675).
11. Demethylphylloquinol <=> Phylloquinol. Demethylphylloquinol + S-Adenosyl-L-methionine <=> Phylloquinol + S-Adenosyl-L-homocysteine (R04994, EC 2.1.1.329). Catalysed by demethylphylloquinol methyltransferase: MENG (110748068).

Riboflavin biosynthesis, plants and bacteria, GTP => riboflavin/FMN/FAD (module M00125, complete in this genome)
1. GTP <=> 2,5-Diamino-6-(5-phospho-D-ribosylamino)pyrimidin-4(3H)-one. GTP + 4 H2O <=> Formate + 2,5-Diamino-6-(5-phospho-D-ribosylamino)pyrimidin-4(3H)-one + 2 Orthophosphate (R00425, EC 3.5.4.25). Catalysed by 3,4-dihydroxy 2-butanone 4-phosphate synthase / GTP cyclohydrolase II: RIBA3 (110762091), GCH (110765590), 110773192.
2. 2,5-Diamino-6-(5-phospho-D-ribosylamino)pyrimidin-4(3H)-one <=> 5-Amino-6-(5'-phosphoribosylamino)uracil. 2,5-Diamino-6-(5-phospho-D-ribosylamino)pyrimidin-4(3H)-one + H2O <=> 5-Amino-6-(5'-phosphoribosylamino)uracil + Ammonia (R03459, EC 3.5.4.26). Catalysed by diaminohydroxyphosphoribosylaminopyrimidine deaminase / 5-amino-6-(5-phosphoribosylamino)uracil reductase: PYRD (110757377), 110760447.
3. 5-Amino-6-(5'-phosphoribosylamino)uracil <=> 5-Amino-6-(5'-phospho-D-ribitylamino)uracil. 5-Amino-6-(5'-phospho-D-ribitylamino)uracil + NADP+ <=> 5-Amino-6-(5'-phosphoribosylamino)uracil + NADPH + H+ (R03458, EC 1.1.1.193). Catalysed by diaminohydroxyphosphoribosylaminopyrimidine deaminase / 5-amino-6-(5-phosphoribosylamino)uracil reductase: PYRD, 110760447.
4. 5-Amino-6-(5'-phospho-D-ribitylamino)uracil <=> 5-Amino-6-(1-D-ribitylamino)uracil. 5-Amino-6-(5'-phospho-D-ribitylamino)uracil + H2O <=> 5-Amino-6-(1-D-ribitylamino)uracil + Orthophosphate (R07280, EC 3.1.3.104). Catalysed by FMN hydrolase / 5-amino-6-(5-phospho-D-ribitylamino)uracil phosphatase: FHY1 (110760410); 5-amino-6-(5-phospho-D-ribitylamino)uracil phosphatase: 110760927.
5. New starting compound: D-Ribulose 5-phosphate <=> L-3,4-Dihydroxybutan-2-one 4-phosphate. D-Ribulose 5-phosphate <=> L-3,4-Dihydroxybutan-2-one 4-phosphate + Formate (R07281, EC 4.1.99.12). Catalysed by 3,4-dihydroxy 2-butanone 4-phosphate synthase / GTP cyclohydrolase II: RIBA3, GCH, 110773192.
6. 5-Amino-6-(1-D-ribitylamino)uracil + L-3,4-Dihydroxybutan-2-one 4-phosphate <=> 6,7-Dimethyl-8-(D-ribityl)lumazine. 5-Amino-6-(1-D-ribitylamino)uracil + L-3,4-Dihydroxybutan-2-one 4-phosphate <=> 6,7-Dimethyl-8-(D-ribityl)lumazine + 2 H2O + Orthophosphate (R04457, EC 2.5.1.78). Catalysed by 6,7-dimethyl-8-ribityllumazine synthase: COS1 (110756944).
7. 6,7-Dimethyl-8-(D-ribityl)lumazine <=> Riboflavin. 2 6,7-Dimethyl-8-(D-ribityl)lumazine <=> Riboflavin + 5-Amino-6-(1-D-ribitylamino)uracil (R00066, EC 2.5.1.9). Catalysed by riboflavin synthase: 110767865.
8. Riboflavin <=> FMN. ATP + Riboflavin <=> ADP + FMN (R00549, EC 2.7.1.26). Catalysed by riboflavin kinase / FMN hydrolase: 110752236, 110766972, 110771841.
9. FMN <=> FAD. ATP + FMN <=> Diphosphate + FAD (R00161, EC 2.7.7.2). Catalysed by FAD synthetase: 110754558.

Leucine degradation, leucine => acetoacetate + acetyl-CoA (module M00036, complete in this genome)
1. L-Leucine <=> 4-Methyl-2-oxopentanoate. L-Leucine + 2-Oxoglutarate <=> 4-Methyl-2-oxopentanoate + L-Glutamate (R01090, EC 2.6.1.42). Catalysed by branched-chain amino acid aminotransferase: ATBCAT-5, 110757229, 110757248, 110757249, 110763327, 110763329.
2. 4-Methyl-2-oxopentanoate + Enzyme N6-(lipoyl)lysine => [Dihydrolipoyllysine-residue (2-methylpropanoyl)transferase] S-(3-methylbutanoyl)dihydrolipoyllysine. 4-Methyl-2-oxopentanoate + Thiamin diphosphate <=> 3-Methyl-1-hydroxybutyl-ThPP + CO2 (R07601, EC 1.2.4.4). Catalysed by 2-oxoisovalerate dehydrogenase E1 component subunit alpha: 110751189; 2-oxoisovalerate dehydrogenase E1 component subunit beta: 110759005. Then: 3-Methyl-1-hydroxybutyl-ThPP + Enzyme N6-(lipoyl)lysine <=> [Dihydrolipoyllysine-residue (2-methylpropanoyl)transferase] S-(3-methylbutanoyl)dihydrolipoyllysine + Thiamin diphosphate (R07602, EC 1.2.4.4). Catalysed by 2-oxoisovalerate dehydrogenase E1 component subunit alpha: 110751189; 2-oxoisovalerate dehydrogenase E1 component subunit beta: 110759005.
3. [Dihydrolipoyllysine-residue (2-methylpropanoyl)transferase] S-(3-methylbutanoyl)dihydrolipoyllysine <=> 3-Methylbutanoyl-CoA + Enzyme N6-(dihydrolipoyl)lysine. 3-Methylbutanoyl-CoA + Enzyme N6-(dihydrolipoyl)lysine <=> CoA + [Dihydrolipoyllysine-residue (2-methylpropanoyl)transferase] S-(3-methylbutanoyl)dihydrolipoyllysine (R04097, EC 2.3.1.168). Catalysed by 2-oxoisovalerate dehydrogenase E2 component (dihydrolipoyl transacylase): BCE2 (110750225).
4. Enzyme N6-(dihydrolipoyl)lysine <=> Enzyme N6-(lipoyl)lysine. Enzyme N6-(dihydrolipoyl)lysine + NAD+ <=> Enzyme N6-(lipoyl)lysine + NADH + H+ (R07618, EC 1.8.1.4). Catalysed by dihydrolipoyl dehydrogenase: 110751855, 110759962, 110763925.
5. From the product of step 3: 3-Methylbutanoyl-CoA <=> 3-Methylcrotonyl-CoA. 3-Methylbutanoyl-CoA + FAD <=> 3-Methylcrotonyl-CoA + FADH2 (R04095, EC 1.3.8.4, 1.3.8.7). Catalysed by acyl-CoA dehydrogenase: IBR3; isovaleryl-CoA dehydrogenase: IVD (110770990).
6. 3-Methylcrotonyl-CoA <=> 3-Methylglutaconyl-CoA. ATP + 3-Methylcrotonyl-CoA + HCO3- <=> ADP + Orthophosphate + 3-Methylglutaconyl-CoA (R04138, EC 6.4.1.4). Catalysed by 3-methylcrotonyl-CoA carboxylase alpha subunit: MCCA (110763465); 3-methylcrotonyl-CoA carboxylase beta subunit: MCCB (110771687).
7. 3-Methylglutaconyl-CoA <=> (S)-3-Hydroxy-3-methylglutaryl-CoA. (S)-3-Hydroxy-3-methylglutaryl-CoA <=> 3-Methylglutaconyl-CoA + H2O (R02085, EC 4.2.1.18). Catalysed by methylglutaconyl-CoA hydratase: 110756427, 110756447.
8. (S)-3-Hydroxy-3-methylglutaryl-CoA <=> Acetoacetate. (S)-3-Hydroxy-3-methylglutaryl-CoA <=> Acetyl-CoA + Acetoacetate (R01360, EC 4.1.3.4). Catalysed by hydroxymethylglutaryl-CoA lyase: 110751707, 110756517.

Gluconeogenesis, oxaloacetate => fructose-6P (module M00003, complete in this genome)
1. Oxaloacetate <=> Phosphoenolpyruvate. ATP + Oxaloacetate <=> ADP + Phosphoenolpyruvate + CO2 (R00341, EC 4.1.1.49). Catalysed by phosphoenolpyruvate carboxykinase (ATP): 110763885, 110772055.
2. Phosphoenolpyruvate <=> 2-Phospho-D-glycerate. Reaction R00658 (110753534, ENO1, ENOC, 110764720), as in step 9 of module M00001.
3. 2-Phospho-D-glycerate <=> 3-Phospho-D-glycerate. Reaction R01518 (110746168, 110754015, 110769388, 110766117, 110766118), as in step 8 of module M00001.
4. 3-Phospho-D-glycerate <=> 3-Phospho-D-glyceroyl phosphate. Reaction R01512 (110745223, 110747871, 110759237, 110759242, 110759243), as in step 7 of module M00001.
5. 3-Phospho-D-glyceroyl phosphate <=> D-Glyceraldehyde 3-phosphate. Reaction R01061 (110752150, 110753145, GAPCP-2), as in step 6 of module M00001. Alternatively: Reaction R01063 (110764330, GAPB), as in step 6 of module M00001.
6. D-Glyceraldehyde 3-phosphate <=> Glycerone phosphate. Reaction R01015 (110747825, 110751727, TPI, TIM, 110768987), as in step 5 of module M00001.
7. Glycerone phosphate + D-Glyceraldehyde 3-phosphate <=> D-Fructose 1,6-bisphosphate. Reaction R01068 (110746684, FBA1, FBA4, FBA6, 110758601, 110760139, PDE345, 110774272), as in step 4 of module M00001.
8. D-Fructose 1,6-bisphosphate <=> D-Fructose 6-phosphate. D-Fructose 1,6-bisphosphate + H2O <=> D-Fructose 6-phosphate + Orthophosphate (R00762, EC 3.1.3.11). Catalysed by fructose-1,6-bisphosphatase I: 110748734, FBP (110763871), 110766321, 110767042, HCEF1 (110774389).

C5 isoprenoid biosynthesis, non-mevalonate pathway (module M00096, complete in this genome)
1. D-Glyceraldehyde 3-phosphate + Pyruvate <=> 1-Deoxy-D-xylulose 5-phosphate. Pyruvate + D-Glyceraldehyde 3-phosphate <=> 1-Deoxy-D-xylulose 5-phosphate + CO2 (R05636, EC 2.2.1.7). Catalysed by 1-deoxy-D-xylulose-5-phosphate synthase: 110746271, 110752313, DXPS3 (110769123), 110774221.
2. 1-Deoxy-D-xylulose 5-phosphate <=> 2-C-Methyl-D-erythritol 4-phosphate. 2-C-Methyl-D-erythritol 4-phosphate + NADP+ <=> 1-Deoxy-D-xylulose 5-phosphate + NADPH + H+ (R05688, EC 1.1.1.267). Catalysed by 1-deoxy-D-xylulose-5-phosphate reductoisomerase: DXR (110766906).
3. 2-C-Methyl-D-erythritol 4-phosphate <=> 4-(Cytidine 5'-diphospho)-2-C-methyl-D-erythritol. 2-C-Methyl-D-erythritol 4-phosphate + CTP <=> 4-(Cytidine 5'-diphospho)-2-C-methyl-D-erythritol + Diphosphate (R05633, EC 2.7.7.60). Catalysed by 2-C-methyl-D-erythritol 4-phosphate cytidylyltransferase: ISPD (110765690).
4. 4-(Cytidine 5'-diphospho)-2-C-methyl-D-erythritol <=> 2-Phospho-4-(cytidine 5'-diphospho)-2-C-methyl-D-erythritol. 4-(Cytidine 5'-diphospho)-2-C-methyl-D-erythritol + ATP <=> 2-Phospho-4-(cytidine 5'-diphospho)-2-C-methyl-D-erythritol + ADP (R05634, EC 2.7.1.148). Catalysed by 4-diphosphocytidyl-2-C-methyl-D-erythritol kinase: 110755790.
5. 2-Phospho-4-(cytidine 5'-diphospho)-2-C-methyl-D-erythritol <=> 2-C-Methyl-D-erythritol 2,4-cyclodiphosphate. 2-Phospho-4-(cytidine 5'-diphospho)-2-C-methyl-D-erythritol <=> 2-C-Methyl-D-erythritol 2,4-cyclodiphosphate + CMP (R05637, EC 4.6.1.12). Catalysed by 2-C-methyl-D-erythritol 2,4-cyclodiphosphate synthase: ISPF (110762524).
6. 2-C-Methyl-D-erythritol 2,4-cyclodiphosphate <=> 1-Hydroxy-2-methyl-2-butenyl 4-diphosphate. 2-C-Methyl-D-erythritol 2,4-cyclodiphosphate + 2 Reduced ferredoxin <=> 1-Hydroxy-2-methyl-2-butenyl 4-diphosphate + H2O + 2 Oxidized ferredoxin (R08689, EC 1.17.7.1). Catalysed by (E)-4-hydroxy-3-methylbut-2-enyl-diphosphate synthase: HDS (110770877). Alternatively: 1-Hydroxy-2-methyl-2-butenyl 4-diphosphate + H2O + Oxidized flavodoxin <=> 2-C-Methyl-D-erythritol 2,4-cyclodiphosphate + Reduced flavodoxin (R10859, EC 1.17.7.3). Catalysed by (E)-4-hydroxy-3-methylbut-2-enyl-diphosphate synthase: HDS.
7. 1-Hydroxy-2-methyl-2-butenyl 4-diphosphate <=> Isopentenyl diphosphate. 1-Hydroxy-2-methyl-2-butenyl 4-diphosphate + 2 Reduced ferredoxin + 2 H+ <=> Isopentenyl diphosphate + 2 Oxidized ferredoxin + H2O (R05884, EC 1.17.7.4). Catalysed by 4-hydroxy-3-methylbut-2-en-1-yl diphosphate reductase: 110756332.
8. Isopentenyl diphosphate <=> Dimethylallyl diphosphate (R01123, EC 5.3.3.2). Catalysed by isopentenyl-diphosphate Delta-isomerase: IPP1 (110760426).

Lysine biosynthesis, DAP aminotransferase pathway, aspartate => lysine (module M00527, complete in this genome)
1. L-Aspartate <=> 4-Phospho-L-aspartate. ATP + L-Aspartate <=> ADP + 4-Phospho-L-aspartate (R00480, EC 2.7.2.4). Catalysed by aspartate kinase: CARAB-AK-LYS (110764422), AK-LYS1 (110764886); bifunctional aspartokinase / homoserine dehydrogenase 1: 110757375, 110768145.
2. 4-Phospho-L-aspartate <=> L-Aspartate 4-semialdehyde. L-Aspartate 4-semialdehyde + Orthophosphate + NADP+ <=> 4-Phospho-L-aspartate + NADPH + H+ (R02291, EC 1.2.1.11). Catalysed by aspartate-semialdehyde dehydrogenase: 110762758.
3. L-Aspartate 4-semialdehyde <=> (2S,4S)-4-Hydroxy-2,3,4,5-tetrahydrodipicolinate. L-Aspartate 4-semialdehyde + Pyruvate <=> (2S,4S)-4-Hydroxy-2,3,4,5-tetrahydrodipicolinate + H2O (R10147, EC 4.3.3.7). Catalysed by 4-hydroxy-tetrahydrodipicolinate synthase: 110766808.
4. (2S,4S)-4-Hydroxy-2,3,4,5-tetrahydrodipicolinate <=> 2,3,4,5-Tetrahydrodipicolinate. 2,3,4,5-Tetrahydrodipicolinate + NAD+ + H2O <=> (2S,4S)-4-Hydroxy-2,3,4,5-tetrahydrodipicolinate + NADH + H+ (R04198, EC 1.17.1.8). Catalysed by 4-hydroxy-tetrahydrodipicolinate reductase: 110756925, 110766226. Alternatively: 2,3,4,5-Tetrahydrodipicolinate + NADP+ + H2O <=> (2S,4S)-4-Hydroxy-2,3,4,5-tetrahydrodipicolinate + NADPH + H+ (R04199, EC 1.17.1.8). Catalysed by 4-hydroxy-tetrahydrodipicolinate reductase: 110756925, 110766226.
5. 2,3,4,5-Tetrahydrodipicolinate <=> LL-2,6-Diaminoheptanedioate. LL-2,6-Diaminoheptanedioate + 2-Oxoglutarate <=> 2,3,4,5-Tetrahydrodipicolinate + L-Glutamate + H2O (R07613, EC 2.6.1.83). Catalysed by LL-diaminopimelate aminotransferase: 110753461, 110753769, AGD2 (110757223), 110767060.
6. LL-2,6-Diaminoheptanedioate <=> meso-2,6-Diaminoheptanedioate (R02735, EC 5.1.1.7). Catalysed by diaminopimelate epimerase: 110761017.
7. meso-2,6-Diaminoheptanedioate <=> L-Lysine. meso-2,6-Diaminoheptanedioate <=> L-Lysine + CO2 (R00451, EC 4.1.1.20). Catalysed by diaminopimelate decarboxylase: 110748539, 110768524.

Deoxyribonucleotide biosynthesis, ADP/GDP/CDP/UDP => dATP/dGTP/dCTP/dUTP (module M00053, complete in this genome)
1. ADP <=> dADP. dADP + Thioredoxin disulfide + H2O <=> Thioredoxin + ADP (R02017, EC 1.17.4.1). Catalysed by ribonucleoside-diphosphate reductase subunit M1: 110750688; ribonucleoside-diphosphate reductase subunit M2: 110747817, RNR2A (110750467), TSO2 (110764370).
2. dADP <=> dATP. ATP + dADP <=> ADP + dATP (R01137, EC 2.7.4.6). Catalysed by nucleoside-diphosphate kinase: NDPK1 (110750637), NDPK2 (110752141).
3. New starting compound: GDP <=> dGDP. dGDP + Thioredoxin disulfide + H2O <=> GDP + Thioredoxin (R02019, EC 1.17.4.1). Catalysed by ribonucleoside-diphosphate reductase subunit M1: 110750688; ribonucleoside-diphosphate reductase subunit M2: 110747817, RNR2A, TSO2.
4. dGDP <=> dGTP. ATP + dGDP <=> ADP + dGTP (R01857, EC 2.7.4.6). Catalysed by nucleoside-diphosphate kinase: NDPK1, NDPK2.
5. New starting compound: CDP <=> dCDP. dCDP + Thioredoxin disulfide + H2O <=> Thioredoxin + CDP (R02024, EC 1.17.4.1). Catalysed by ribonucleoside-diphosphate reductase subunit M1: 110750688; ribonucleoside-diphosphate reductase subunit M2: 110747817, RNR2A, TSO2.
6. dCDP <=> dCTP. ATP + dCDP <=> ADP + dCTP (R02326, EC 2.7.4.6). Catalysed by nucleoside-diphosphate kinase: NDPK1, NDPK2.
7. New starting compound: UDP <=> dUDP. dUDP + Thioredoxin disulfide + H2O <=> Thioredoxin + UDP (R02018, EC 1.17.4.1). Catalysed by ribonucleoside-diphosphate reductase subunit M1: 110750688; ribonucleoside-diphosphate reductase subunit M2: 110747817, RNR2A, TSO2.
8. dUDP <=> dUTP. ATP + dUDP <=> ADP + dUTP (R02331, EC 2.7.4.6). Catalysed by nucleoside-diphosphate kinase: NDPK1, NDPK2.

Citrate cycle, first carbon oxidation, oxaloacetate => 2-oxoglutarate (module M00010, complete in this genome)
1. Oxaloacetate + Acetyl-CoA <=> Citrate. Citrate + CoA <=> Acetyl-CoA + H2O + Oxaloacetate (R00351, EC 2.3.3.1). Catalysed by citrate synthase: 110744480, ATCS (110772125).
2. Citrate <=> Isocitrate. Citrate <=> cis-Aconitate + H2O (R01325, EC 4.2.1.3). Catalysed by aconitate hydratase: 110761354, 110764244. Then: Isocitrate <=> cis-Aconitate + H2O (R01900, EC 4.2.1.3). Catalysed by aconitate hydratase: 110761354, 110764244. Alternatively: Citrate <=> Isocitrate (R01324, EC 4.2.1.3). Catalysed by aconitate hydratase: 110761354, 110764244.
3. Isocitrate <=> 2-Oxoglutarate. Isocitrate + NADP+ <=> Oxalosuccinate + NADPH + H+ (R01899, EC 1.1.1.42). Catalysed by isocitrate dehydrogenase: 110746469, 110762040, CICDH (110765103). Then: Oxalosuccinate <=> 2-Oxoglutarate + CO2 (R00268, EC 1.1.1.42). Catalysed by isocitrate dehydrogenase: 110746469, 110762040, CICDH. Alternatively: Isocitrate + NADP+ <=> 2-Oxoglutarate + CO2 + NADPH + H+ (R00267, EC 1.1.1.42). Catalysed by isocitrate dehydrogenase: 110746469, 110762040, CICDH. Alternatively: Isocitrate + NAD+ <=> 2-Oxoglutarate + CO2 + NADH + H+ (R00709, EC 1.1.1.41). Catalysed by isocitrate dehydrogenase (NAD+): IDH-V (110744334), 110754745, 110772763.

Ascorbate biosynthesis, plants, fructose-6P => ascorbate (module M00114, complete in this genome)
1. D-Fructose 6-phosphate <=> D-Mannose 6-phosphate. D-Mannose 6-phosphate <=> D-Fructose 6-phosphate (R00772, EC 5.3.1.8). Catalysed by mannose-6-phosphate isomerase: 110764101, 110768341.
2. D-Mannose 6-phosphate <=> D-Mannose 1-phosphate (R01818, EC 5.4.2.8). Catalysed by phosphomannomutase: PMM (110759358).
3. D-Mannose 1-phosphate <=> GDP-mannose. GTP + D-Mannose 1-phosphate <=> Diphosphate + GDP-mannose (R00885, EC 2.7.7.13). Catalysed by mannose-1-phosphate guanylyltransferase: CYT1 (110756632), 110765549, 110766927.
4. GDP-mannose <=> GDP-L-galactose (R00889, EC 5.1.3.18). Catalysed by GDP-D-mannose 3', 5'-epimerase: GME (110754286), 110760949.
5. GDP-L-galactose <=> beta-L-Galactose 1-phosphate. GDP-L-galactose + D-Mannose 1-phosphate <=> beta-L-Galactose 1-phosphate + GDP-mannose (R07678, EC 2.7.7.69). Catalysed by GDP-L-galactose phosphorylase: VTC5 (110752830), 110755490.
6. beta-L-Galactose 1-phosphate <=> L-Galactose. beta-L-Galactose 1-phosphate + H2O <=> L-Galactose + Orthophosphate (R07674, EC 3.1.3.93). Catalysed by inositol-phosphate phosphatase / L-galactose 1-phosphate phosphatase: VTC4 (110771639); inositol-phosphate phosphatase / L-galactose 1-phosphate phosphatase / histidinol-phosphatase: IMPL2.
7. L-Galactose <=> L-Galactono-1,4-lactone. L-Galactose + NAD+ <=> L-Galactono-1,4-lactone + NADH + H+ (R07675, EC 1.1.1.316). Catalysed by L-galactose dehydrogenase: 110757233.
8. L-Galactono-1,4-lactone <=> Ascorbate. L-Galactono-1,4-lactone + 2 Ferricytochrome c <=> Ascorbate + 2 Ferrocytochrome c + 2 H+ (R00640, EC 1.3.2.3). Catalysed by L-galactono-1,4-lactone dehydrogenase: GLDH (110770247).

Methionine biosynthesis, aspartate => homoserine => methionine (module M00017, complete in this genome)
1. L-Aspartate <=> 4-Phospho-L-aspartate. Reaction R00480 (CARAB-AK-LYS, AK-LYS1, 110757375, 110768145), as in step 1 of module M00527.
2. 4-Phospho-L-aspartate <=> L-Aspartate 4-semialdehyde. Reaction R02291 (110762758), as in step 2 of module M00527.
3. L-Aspartate 4-semialdehyde <=> L-Homoserine. L-Homoserine + NAD+ <=> L-Aspartate 4-semialdehyde + NADH + H+ (R01773, EC 1.1.1.3). Catalysed by bifunctional aspartokinase / homoserine dehydrogenase 1: 110757375, 110768145. Alternatively: L-Homoserine + NADP+ <=> L-Aspartate 4-semialdehyde + NADPH + H+ (R01775, EC 1.1.1.3). Catalysed by bifunctional aspartokinase / homoserine dehydrogenase 1: 110757375, 110768145.
4. L-Homoserine <=> O-Succinyl-L-homoserine. Reaction R01777. No gene is listed for this step.
5. O-Succinyl-L-homoserine <=> L-Cystathionine. Reaction R03260. No gene is listed for this step.
6. From the product of step 3: L-Homoserine <=> O-Phospho-L-homoserine. ATP + L-Homoserine <=> ADP + O-Phospho-L-homoserine (R01771, EC 2.7.1.39). Catalysed by homoserine kinase: HSK (110754705).
7. O-Phospho-L-homoserine <=> L-Cystathionine. O-Phospho-L-homoserine + L-Cysteine <=> L-Cystathionine + Orthophosphate (R13363, EC 2.5.1.160). Catalysed by plant cystathionine gamma-synthase: MTO1 (110755554).
8. L-Cystathionine <=> L-Homocysteine. L-Cystathionine + H2O <=> L-Homocysteine + Ammonia + Pyruvate (R01286, EC 4.4.1.13). Catalysed by cysteine-S-conjugate beta-lyase: CBL (110770046).
9. L-Homocysteine <=> L-Methionine. 5-Methyltetrahydropteroyltri-L-glutamate + L-Homocysteine <=> Tetrahydropteroyltri-L-glutamate + L-Methionine (R04405, EC 2.1.1.14). Catalysed by 5-methyltetrahydropteroyltriglutamate--homocysteine methyltransferase: 110766236, 110774410.

Gibberellin A12 biosynthesis, plants, GAPP => GA12 (module M00927, complete in this genome)
1. Geranylgeranyl diphosphate <=> ent-Copalyl diphosphate (R02068, EC 5.5.1.13). Catalysed by ent-copalyl diphosphate synthase: GA1 (110749801).
2. ent-Copalyl diphosphate <=> ent-Kaurene. ent-Copalyl diphosphate <=> ent-Kaurene + Diphosphate (R05092, EC 4.2.3.19). Catalysed by ent-kaurene synthase: 110745425, 110767389, 110770543, 110770546.
3. ent-Kaurene <=> Kaur-16-en-18-ol. ent-Kaurene + [Reduced NADPH---hemoprotein reductase] + Oxygen <=> Kaur-16-en-18-ol + [Oxidized NADPH---hemoprotein reductase] + H2O (R06291, EC 1.14.14.86). Catalysed by ent-kaurene oxidase: 110762553.
4. Kaur-16-en-18-ol <=> Kaur-16-en-18-al. Kaur-16-en-18-ol + [Reduced NADPH---hemoprotein reductase] + Oxygen <=> Kaur-16-en-18-al + [Oxidized NADPH---hemoprotein reductase] + 2 H2O (R06292, EC 1.14.14.86). Catalysed by ent-kaurene oxidase: 110762553.
5. Kaur-16-en-18-al <=> Kaur-16-en-18-oic acid. Kaur-16-en-18-al + [Reduced NADPH---hemoprotein reductase] + Oxygen <=> Kaur-16-en-18-oic acid + [Oxidized NADPH---hemoprotein reductase] + H2O (R06293, EC 1.14.14.86). Catalysed by ent-kaurene oxidase: 110762553.
6. Kaur-16-en-18-oic acid <=> ent-7alpha-Hydroxykaur-16-en-19-oic acid. Kaur-16-en-18-oic acid + [Reduced NADPH---hemoprotein reductase] + Oxygen <=> ent-7alpha-Hydroxykaur-16-en-19-oic acid + [Oxidized NADPH---hemoprotein reductase] + H2O (R06294, EC 1.14.14.107). Catalysed by ent-kaurenoic acid monooxygenase: 110756042, 110756077, 110756078, 110756080, 110768794, 110768800.
7. ent-7alpha-Hydroxykaur-16-en-19-oic acid <=> Gibberellin A12 aldehyde. ent-7alpha-Hydroxykaur-16-en-19-oic acid + [Reduced NADPH---hemoprotein reductase] + Oxygen <=> Gibberellin A12 aldehyde + [Oxidized NADPH---hemoprotein reductase] + 2 H2O (R06295, EC 1.14.14.107). Catalysed by ent-kaurenoic acid monooxygenase: 110756042, 110756077, 110756078, 110756080, 110768794, 110768800.
8. Gibberellin A12 aldehyde <=> Gibberellin A12. Gibberellin A12 aldehyde + [Reduced NADPH---hemoprotein reductase] + Oxygen <=> Gibberellin A12 + [Oxidized NADPH---hemoprotein reductase] + H2O (R06297, EC 1.14.14.107). Catalysed by ent-kaurenoic acid monooxygenase: 110756042, 110756077, 110756078, 110756080, 110768794, 110768800.

Gibberellin A4/A1 biosynthesis, plants, GA12/GA53 => GA4/GA1 (module M00928, complete in this genome)
1. Gibberellin A12 <=> Gibberellin A15 open lactone. Gibberellin A12 + 2-Oxoglutarate + Oxygen <=> Gibberellin A15 open lactone + Succinate + CO2 (R06322, EC 1.14.11.12). Catalysed by gibberellin-44 dioxygenase: 110761330, 110766414, GA20OX2 (110767601), 110772039, 110772081, 110772116.
2. Gibberellin A15 open lactone <=> Gibberellin A24. Gibberellin A15 open lactone + 2-Oxoglutarate + Oxygen <=> Gibberellin A24 + Succinate + CO2 + H2O (R06323, EC 1.14.11.12). Catalysed by gibberellin-44 dioxygenase: 110761330, 110766414, GA20OX2, 110772039, 110772081, 110772116.
3. Gibberellin A24 <=> Gibberellin A9. Gibberellin A24 <=> Gibberellin A9 + CO2 (R06326, EC 1.14.11.12). Catalysed by gibberellin-44 dioxygenase: 110761330, 110766414, GA20OX2, 110772039, 110772081, 110772116.
4. Gibberellin A9 <=> Gibberellin A4. Gibberellin A9 + 2-Oxoglutarate + Oxygen <=> Gibberellin A4 + Succinate + CO2 (R06336, EC 1.14.11.15). Catalysed by gibberellin 3beta-dioxygenase: 110759921, GA3OX2 (110760088), 110766308, 110766311, 110770822.
5. New starting compound: Gibberellin A53 <=> Gibberellin A44 diacid. Gibberellin A53 + 2-Oxoglutarate + Oxygen <=> Gibberellin A44 diacid + Succinate + CO2 (R05097, EC 1.14.11.12). Catalysed by gibberellin-44 dioxygenase: 110761330, 110766414, GA20OX2, 110772039, 110772081, 110772116.
6. Gibberellin A44 diacid <=> Gibberellin A19. Gibberellin A44 diacid + 2-Oxoglutarate + Oxygen <=> Gibberellin A19 + Succinate + CO2 + H2O (R03806, EC 1.14.11.12). Catalysed by gibberellin-44 dioxygenase: 110761330, 110766414, GA20OX2, 110772039, 110772081, 110772116.
7. Gibberellin A19 <=> Gibberellin A20. Gibberellin A19 + 2 2-Oxoglutarate + 2 Oxygen <=> Gibberellin A20 + 3 CO2 + 2 Succinate + H2O (R03807, EC 1.14.11.12). Catalysed by gibberellin-44 dioxygenase: 110761330, 110766414, GA20OX2, 110772039, 110772081, 110772116.
8. Gibberellin A20 <=> Gibberellin A1. Gibberellin A20 + 2-Oxoglutarate + Oxygen <=> Gibberellin A1 + Succinate + CO2 (R03009, EC 1.14.11.15). Catalysed by gibberellin 3beta-dioxygenase: 110759921, GA3OX2, 110766308, 110766311, 110770822.

Shikimate pathway, phosphoenolpyruvate + erythrose-4P => chorismate (module M00022, complete in this genome)
1. Phosphoenolpyruvate + D-Erythrose 4-phosphate <=> 2-Dehydro-3-deoxy-D-arabino-heptonate 7-phosphate. Phosphoenolpyruvate + D-Erythrose 4-phosphate + H2O <=> 2-Dehydro-3-deoxy-D-arabino-heptonate 7-phosphate + Orthophosphate (R01826, EC 2.5.1.54). Catalysed by 3-deoxy-7-phosphoheptulonate synthase: 110746281, 110751926, 110756474, 110760908.
2. 2-Dehydro-3-deoxy-D-arabino-heptonate 7-phosphate <=> 3-Dehydroquinate. 2-Dehydro-3-deoxy-D-arabino-heptonate 7-phosphate <=> 3-Dehydroquinate + Orthophosphate (R03083, EC 4.2.3.4). Catalysed by 3-dehydroquinate synthase: 110758653.
3. 3-Dehydroquinate <=> 3-Dehydroshikimate. 3-Dehydroquinate <=> 3-Dehydroshikimate + H2O (R03084, EC 4.2.1.10). Catalysed by 3-dehydroquinate dehydratase / shikimate dehydrogenase: 110751590, 110754506, 110759626.
4. 3-Dehydroshikimate <=> Shikimate. Shikimate + NADP+ <=> 3-Dehydroshikimate + NADPH + H+ (R02413, EC 1.1.1.25). Catalysed by 3-dehydroquinate dehydratase / shikimate dehydrogenase: 110751590, 110754506, 110759626.
